One subsystem of Lactobacillus plantarum WJL (Tjmoutinho/Lactobacillus), a genome-scale metabolic model of Lactiplantibacillus plantarum WJL: 16 reactions and 21 genes.
The model file names no subsystems; reactions are grouped by the subsystem or pathway that their identifiers have in BiGG, VMH, KEGG or MetaCyc, so a group may be only a fragment of its pathway.

1. UDPglucose 4-epimerase, EC 5.1.3.2
   UDP-glucose ⇌ UDP-galactose  (cytosol)
   Genes: 1350466_._3_._peg_._1716 or 1350466_._3_._peg_._1923 or 1350466_._3_._peg_._2617 or 1350466_._3_._peg_._274

2. UDP-D-galactopyranose furanomutase, EC 5.4.99.9
   UDP-galactose ⇌ UDP-D-galacto-1,4-furanose  (cytosol)
   Genes: 1350466_._3_._peg_._2030 or 1350466_._3_._peg_._2643

3. UTP:alpha-D-galactose-1-phosphate uridylyltransferase, EC 2.7.7.10
   UTP + D-Galactose 1-phosphate ⇌ PPi + UDP-galactose  (cytosol)
   Genes: 1350466_._3_._peg_._1715 or 1350466_._3_._peg_._452

4. D-Galactose 6-phosphate ketol-isomerase, EC 5.3.1.26
   6-Phospho-D-galactose ⇌ D-Tagatose 6-phosphate  (cytosol)
   Genes: 1350466_._3_._peg_._1265

5. UTP:D-Tagatose 6-phosphate 1-phosphotransferase, EC 2.7.1.11
   UTP + D-Tagatose 6-phosphate ⇌ UDP + H+ + D-Tagatose 1,6-biphosphate  (cytosol)
   Genes: 1350466_._3_._peg_._1676 or 1350466_._3_._peg_._772

6. CTP:D-Tagatose 6-phosphate 1-phosphotransferase, EC 2.7.1.11
   CTP + D-Tagatose 6-phosphate ⇌ H+ + CDP + D-Tagatose 1,6-biphosphate  (cytosol)
   Genes: 1350466_._3_._peg_._1676 or 1350466_._3_._peg_._772

7. ATP:D-tagatose-6-phosphate 1-phosphotransferase, EC 2.7.1.11, 2.7.1.144, 2.7.1.56
   ATP + D-Tagatose 6-phosphate ⇌ ADP + H+ + D-Tagatose 1,6-biphosphate  (cytosol)
   Genes: 1350466_._3_._peg_._284 or 1350466_._3_._peg_._443 or (1350466_._3_._peg_._1676 or 1350466_._3_._peg_._772) or 1350466_._3_._peg_._1717

8. ITP:D-Tagatose 6-phosphate 1-phosphotransferase, EC 2.7.1.11
   ITP + D-Tagatose 6-phosphate ⇌ H+ + IDP + D-Tagatose 1,6-biphosphate  (cytosol)
   Genes: 1350466_._3_._peg_._1676 or 1350466_._3_._peg_._772

9. Galactitol-1-phosphate:NAD oxidoreductase, EC 1.1.1.-, 1.1.1.251
   NAD + Galactitol 1-phosphate ⇌ NADH + H+ + D-Tagatose 6-phosphate  (cytosol)
   Genes: 1350466_._3_._peg_._1273 or 1350466_._3_._peg_._1273

10. a-galactosidase (stachyose), EC 3.2.1.22
   H2O + Stachyose → Galactose + Melitose  (cytosol)
   Genes: 1350466_._3_._peg_._1720

11. melibiose galactohydrolase, EC 3.2.1.22
   H2O + Melibiose ⇌ D-Glucose + Galactose  (cytosol)
   Genes: 1350466_._3_._peg_._1720

12. ATP:D-galactose 1-phosphotransferase, EC 2.7.1.6
   ATP + Galactose ⇌ ADP + H+ + D-Galactose 1-phosphate  (cytosol)
   Genes: 1350466_._3_._peg_._1717

13. Raffinose galactohydrolase, EC 3.2.1.22
   H2O + Melitose → Sucrose + Galactose  (cytosol)
   Genes: 1350466_._3_._peg_._1720

14. sucrose glucohydrolase, EC 3.2.1.10, 3.2.1.20, 3.2.1.48
   H2O + Sucrose → D-Glucose + D-Fructose  (cytosol)
   Genes: (1350466_._3_._peg_._1027 or 1350466_._3_._peg_._1042 or 1350466_._3_._peg_._1045) or 1350466_._3_._peg_._2008

15. 2-dehydro-3-deoxy-D-galactonate-6-phosphate D-glyceraldehyde-3-phosphate-lyase (pyruvate-forming), EC 4.1.2.21, 4.1.2.55
   2-Dehydro-3-deoxy-D-galactonate 6-phosphate ⇌ Pyruvate + Glyceraldehyde3-phosphate  (cytosol)
   Genes: 1350466_._3_._peg_._3088

16. rxn03838, EC 3.2.1.22
   H2O + Manninotriose → Galactose + Melibiose  (cytosol)
   Genes: 1350466_._3_._peg_._1720

Subsystem: Galactose metabolism